Glycine, serine and threonine metabolism in Elusimicrobium minutum Pei191
Subsystem of KBase model GCF_000020145.1, a genome-scale metabolic model of Elusimicrobium minutum Pei191. It holds 18 reactions and 19 genes.
The model file names no subsystems; reactions are grouped by the subsystem or pathway that their identifiers have in BiGG, VMH, KEGG or MetaCyc, so a group may be only a fragment of its pathway.

1. ATP:L-aspartate 4-phosphotransferase (rxn00337_c0), EC 2.7.2.4
   ATP + L-Aspartate <=> ADP + 4-Phospho-L-aspartate  (cytosol)
   Genes: EMIN_RS00175

2. L-Aspartate-4-semialdehyde:NADP+ oxidoreductase (phosphorylating) (rxn01643_c0), EC 1.2.1.11
   NADPH + H+ + 4-Phospho-L-aspartate => NADP + Phosphate + L-Aspartate4-semialdehyde  (cytosol)
   Genes: EMIN_RS00180

3. L-Homoserine:NAD+ oxidoreductase (rxn01301_c0), EC 1.1.1.3
   NAD + L-Homoserine <=> NADH + H+ + L-Aspartate4-semialdehyde  (cytosol)
   Genes: EMIN_RS04405 and EMIN_RS01440

4. L-Homoserine:NADP+ oxidoreductase (rxn01302_c0), EC 1.1.1.3
   NADP + L-Homoserine <=> NADPH + H+ + L-Aspartate4-semialdehyde  (cytosol)
   Genes: EMIN_RS04405 and EMIN_RS01440

5. ATP:(R)-glycerate 3-phosphotransferase (rxn01102_c0), EC 2.7.1.31
   ATP + Glycerate <=> ADP + H+ + 3-Phosphoglycerate  (cytosol)
   Genes: EMIN_RS02190

6. 3-Phospho-D-glycerate:NAD+ 2-oxidoreductase (rxn01101_c0), EC 1.1.1.95
   NAD + 3-Phosphoglycerate <=> NADH + H+ + 3-Phosphonooxypyruvate  (cytosol)
   Genes: EMIN_RS03655

7. 3-Phosphoserine:2-oxoglutarate aminotransferase (rxn02914_c0), EC 2.6.1.52
   2-Oxoglutarate + phosphoserine <=> L-Glutamate + 3-Phosphonooxypyruvate  (cytosol)
   Genes: EMIN_RS03660

8. ATP:L-homoserine O-phosphotransferase (rxn01300_c0), EC 2.7.1.39
   ATP + L-Homoserine <=> ADP + H+ + O-Phospho-L-homoserine  (cytosol)
   Genes: EMIN_RS04395

9. O-phospho-L-homoserine phosphate-lyase (adding water;L-threonine-forming) (rxn01069_c0), EC 4.2.3.1, 4.2.99.2
   H2O + O-Phospho-L-homoserine => Phosphate + L-Threonine  (cytosol)
   Genes: EMIN_RS06255 and EMIN_RS04400

10. L-Threonine:NAD+ oxidoreductase (rxn01068_c0), EC 1.1.1.103
   NAD + L-Threonine <=> NADH + H+ + L-2-Amino-acetoacetate  (cytosol)
   Genes: EMIN_RS00750

11. Acetyl-CoA:glycine C-acetyltransferase (rxn00274_c0), EC 2.3.1.29
   Acetyl-CoA + Glycine <=> CoA + L-2-Amino-acetoacetate  (cytosol)
   Genes: EMIN_RS00755

12. L-threonine ammonia-lyase (2-oxobutanoate-forming) (rxn00737_c0), EC 4.3.1.19
   L-Threonine => NH3 + 2-Oxobutyrate  (cytosol)

13. Succinyl-CoA:glycine C-succinyl-transferase(decarboxylating) (rxn00599_c0), EC 2.3.1.37
   Glycine + H+ + Succinyl-CoA => CoA + CO2 + 5-Aminolevulinate  (cytosol)

14. L-serine ammonia-lyase (rxn00165_c0), EC 4.2.1.13, 4.3.1.17, 4.3.1.19
   L-Serine => NH3 + Pyruvate  (cytosol)
   Genes: EMIN_RS06750

15. dihydrolipoylprotein:NAD+ oxidoreductase (rxn06493_c0), EC 1.8.1.4
   NAD + Dihydrolipolprotein <=> NADH + H+ + Lipoylprotein  (cytosol)
   Genes: EMIN_RS06940 or EMIN_RS06890 or (EMIN_RS06880 and EMIN_RS06885 and EMIN_RS06890)

16. glycine:lipoylprotein oxidoreductase (decarboxylating and acceptor-aminomethylating) (rxn06377_c0), EC 1.4.4.2
   Glycine + H+ + Lipoylprotein => CO2 + S-Aminomethyldihydrolipoylprotein  (cytosol)
   Genes: EMIN_RS06880 or EMIN_RS06885

17. S-aminomethyldihydrolipoylprotein:(6S)-tetrahydrofolate aminomethyltransferase (ammonia-forming) (rxn06600_c0), EC 2.1.2.10
   Tetrahydrofolate + S-Aminomethyldihydrolipoylprotein => NH3 + 5-10-Methylenetetrahydrofolate + Dihydrolipolprotein  (cytosol)
   Genes: EMIN_RS06895 and EMIN_RS06890

18. 5,10-Methylenetetrahydrofolate:glycine hydroxymethyltransferase (rxn00692_c0), EC 2.1.2.1
   H2O + Glycine + 5-10-Methylenetetrahydrofolate <=> L-Serine + Tetrahydrofolate  (cytosol)
   Genes: EMIN_RS07460

Genes: EMIN_RS06750, EMIN_RS06940, EMIN_RS06890, EMIN_RS06880, EMIN_RS06885, EMIN_RS00175, EMIN_RS02190, EMIN_RS07460, EMIN_RS04405, EMIN_RS01440, EMIN_RS00180, EMIN_RS04395, EMIN_RS06255, EMIN_RS04400, EMIN_RS03655, EMIN_RS06895, EMIN_RS00750, EMIN_RS00755, EMIN_RS03660